A KEGG organism pathway
Organism: Corynebacterium ulcerans 210932 (Prokaryotes > Bacteria > Actinomycetota > Corynebacterium)
The steps and any description are KEGG's general ones. This genome's genes are matched to them by orthology.

## Genes
- rfe (Cul210932_0930): Undecaprenyl-phosphate alpha-N-acetylglucosaminyl 1-phosphate transferase [K02851; EC 2.7.8.33, 2.7.8.35]

This pathway is O-Antigen repeat unit biosynthesis - Corynebacterium ulcerans 210932.
KEGG pathway cun00542
Class: Metabolism > Glycan biosynthesis and metabolism
